# Cardiolipin Biosynthesis CL(18:1(9Z)/19:iso/18:1(9Z)/19:iso) (SMP0673466)

Organism: Pseudomonas aeruginosa (strain ATCC 15692 / PAO1 / 1C / PRS 101 / LMG 12228)
Category: Metabolite Pathway / Metabolic
Propagated by homology from SMP0631121

## Description
Phospholipids are membrane components in E. coli. The major phospholipids of E. coli are phosphatidylethanolamine, phosphatidylglycerol, and cardiolipin. All phospholipids contain sn-glycerol-3-phosphate esterified with fatty acids at the sn-1 and sn-2 positions. The reaction starts from a glycerone phosphate (dihydroxyacetone phosphate) produced in glycolysis. The glycerone phosphate is transformed into an sn-glycerol 3-phosphate (glycerol 3 phosphate) by NADPH-driven glycerol-3-phosphate dehydrogenase. sn-Glycerol 3-phosphate is transformed to a 1-acyl-sn-glycerol 3-phosphate (lysophosphatidic acid). This can be achieved by an sn-glycerol-3-phosphate acyltransferase that interacts either with a long-chain acyl-CoA or with an acyl-[acp]. The 1-acyl-sn-glycerol 3-phosphate is transformed into a 1,2-diacyl-sn-glycerol 3-phosphate (phosphatidic acid) through a 1-acylglycerol-3-phosphate O-acyltransferase. This compound is then converted into a CPD-diacylglycerol through a CTP phosphatidate cytididyltransferase. CPD-diacylglycerol can be transformed either into an L-1-phosphatidylserine or an L-1-phosphatidylglycerol-phosphate through a phosphatidylserine synthase or a phosphatidylglycerophosphate synthase, respectively. The L-1-phosphatidylserine transforms into L-1-phosphatidylethanolamine through a phosphatidylserine decarboxylase. On the other hand, L-1-phosphatidylglycerol-phosphate gets transformed into an L-1-phosphatidyl-glycerol through a phosphatidylglycerophosphatase. These 2 products combine to produce a cardiolipin and an ethanolamine. The L-1 phosphatidyl-glycerol can also interact with cardiolipin synthase resulting in a glycerol and a cardiolipin.